B_wexlerae (DriesClose/Validation-PaRMMoSaHN): starch degradation I
Organism: an organism or community that the file does not name
13 reactions and 10 genes.

1. sucrose glucohydrolase (rxn00575_c0), EC 3.2.1.26, 3.2.1.48
   H2O + Sucrose → D-Glucose + D-Fructose  (cytosol)
   Genes: KMAKEL_03420 or KMAKEL_07790 or KMAKEL_10660 or KMAKEL_11185 or KMAKEL_11620 or KMAKEL_13930

2. Maltodextrin glucosidase (maltotriose) (rxn05746_c0), EC 3.2.1.20
   H2O + Amylotriose → Maltose + D-Glucose  (cytosol)
   Genes: KMAKEL_03420 or KMAKEL_11620

3. maltose glucohydrolase (rxn00022_c0), EC 3.2.1.20
   H2O + Maltose → 2 D-Glucose  (cytosol)
   Genes: KMAKEL_03420 or KMAKEL_11620

4. Maltodextrin glucosidase (dextrin) (rxn09989_c0), EC 3.2.1.20
   5 H2O + Dextrin → 6 D-Glucose  (cytosol)
   Genes: KMAKEL_03420 or KMAKEL_11620

5. maltose glucohydrolase (rxn15010_c0), EC 3.2.1.20
   H2O + alpha-Maltose → 2 ALPHA-D-GLUCOSE  (cytosol)
   Genes: KMAKEL_03420 or KMAKEL_11620

6. maltose glucohydrolase (rxn15011_c0), EC 3.2.1.20
   H2O + beta-Maltose → 2 ALPHA-D-GLUCOSE  (cytosol)
   Genes: KMAKEL_03420 or KMAKEL_11620

7. sucrose glucohydrolase (rxn15067_c0), EC 3.2.1.20
   H2O + Sucrose → beta-D-Glucose + D-Fructose  (cytosol)
   Genes: KMAKEL_03420 or KMAKEL_11620

8. sucrose glucohydrolase (rxn15068_c0), EC 3.2.1.20
   H2O + Sucrose → D-Fructose + ALPHA-D-GLUCOSE  (cytosol)
   Genes: KMAKEL_03420 or KMAKEL_11620

9. maltodextrin glucosidase (rxn90024_c0), EC 3.2.1.20
   3 H2O + Maltodextrin → 4 D-Glucose  (cytosol)
   Genes: KMAKEL_03420 or KMAKEL_11620

10. alpha or beta glcosidase (acting on maltotridecaose) (rxn90034_c0), EC 3.2.1.1
   6 H2O + Maltotridecaose-e0 → D-Glucose + 6 Maltose  (extracellular space)
   Genes: KMAKEL_03100 or KMAKEL_03110 or KMAKEL_13490 or KMAKEL_15695

11. alpha or beta glcosidase (acting on maltooctaose) (rxn90035_c0), EC 3.2.1.1
   3 H2O + Maltooctaose-e0 → 4 Maltose  (extracellular space)
   Genes: KMAKEL_03100 or KMAKEL_03110 or KMAKEL_13490 or KMAKEL_15695

12. alpha or beta glcosidase (acting on maltohexose) (rxn90036_c0), EC 3.2.1.1
   2 H2O + Maltohexaose-e0 → 3 Maltose  (extracellular space)
   Genes: KMAKEL_03100 or KMAKEL_03110 or KMAKEL_13490 or KMAKEL_15695

13. alpha or beta glcosidase (acting on maltoundecaose) (rxn90037_c0), EC 3.2.1.1
   5 H2O + Maltoundecaose-e0 → D-Glucose + 5 Maltose  (extracellular space)
   Genes: KMAKEL_03100 or KMAKEL_03110 or KMAKEL_13490 or KMAKEL_15695

Genes: KMAKEL_03420, KMAKEL_11620, KMAKEL_07790, KMAKEL_10660, KMAKEL_11185, KMAKEL_13930, KMAKEL_03100, KMAKEL_03110, KMAKEL_13490, KMAKEL_15695